Biosynthesis of secondary metabolites - Pimephales promelas (fathead minnow) (part 1 of 3)
KEGG pathway pprm01110
Organism: Pimephales promelas (fathead minnow) (Eukaryotes > Animals > Fishes > Cypriniformes)
Projected from a reference pathway through KEGG orthologs, so not all of it need apply to this organism.
Class: Pathway map

C5 isoprenoid biosynthesis, mevalonate pathway (module M00095, complete in this genome)
1) Acetyl-CoA <=> Acetoacetyl-CoA. 2 Acetyl-CoA <=> CoA + Acetoacetyl-CoA (R00238, EC 2.3.1.16, 2.3.1.9). Catalysed by acetyl-CoA C-acetyltransferase: acat1 (120483229), acat2 (120494044); acetyl-CoA acyltransferase 2: acaa2 (120489722); acetyl-CoA acyltransferase: hadhb (120460164); acetyl-CoA acyltransferase 1: acaa1 (120476031).
2) Acetoacetyl-CoA + Acetyl-CoA <=> (S)-3-Hydroxy-3-methylglutaryl-CoA. (S)-3-Hydroxy-3-methylglutaryl-CoA + CoA <=> Acetyl-CoA + H2O + Acetoacetyl-CoA (R01978, EC 2.3.3.10). Catalysed by hydroxymethylglutaryl-CoA synthase: hmgcs1 (120482616).
3) (S)-3-Hydroxy-3-methylglutaryl-CoA <=> (R)-Mevalonate. (R)-Mevalonate + CoA + 2 NADP+ <=> (S)-3-Hydroxy-3-methylglutaryl-CoA + 2 NADPH + 2 H+ (R02082, EC 1.1.1.34). Catalysed by hydroxymethylglutaryl-CoA reductase (NADPH): hmgcrb (120471286), hmgcra (120471903).
4) (R)-Mevalonate <=> (R)-5-Phosphomevalonate. ATP + (R)-Mevalonate <=> ADP + (R)-5-Phosphomevalonate (R02245, EC 2.7.1.36). Catalysed by mevalonate kinase: mvk (120470327).
5) (R)-5-Phosphomevalonate <=> (R)-5-Diphosphomevalonate. ATP + (R)-5-Phosphomevalonate <=> ADP + (R)-5-Diphosphomevalonate (R03245, EC 2.7.4.2). Catalysed by phosphomevalonate kinase: pmvk (120476302).
6) (R)-5-Diphosphomevalonate <=> Isopentenyl diphosphate. ATP + (R)-5-Diphosphomevalonate <=> ADP + Orthophosphate + Isopentenyl diphosphate + CO2 (R01121, EC 4.1.1.33). Catalysed by diphosphomevalonate decarboxylase: mvda (120488651).
7) Isopentenyl diphosphate <=> Dimethylallyl diphosphate (R01123, EC 5.3.3.2). Catalysed by isopentenyl-diphosphate Delta-isomerase: idi1 (120476431).

Heme biosynthesis, animals and fungi, glycine => heme (module M00868, complete in this genome)
1) Glycine <=> 5-Aminolevulinate. Succinyl-CoA + Glycine <=> 5-Aminolevulinate + CoA + CO2 (R00830, EC 2.3.1.37). Catalysed by 5-aminolevulinate synthase: alas1 (120467741), alas2 (120485380).
2) 5-Aminolevulinate <=> Porphobilinogen. Reaction R00036. No gene is listed for this step.
3) Porphobilinogen <=> Hydroxymethylbilane. 4 Porphobilinogen + H2O <=> Hydroxymethylbilane + 4 Ammonia (R00084, EC 2.5.1.61). Catalysed by hydroxymethylbilane synthase: hmbsa (120469617), hmbsb (120478559).
4) Hydroxymethylbilane <=> Uroporphyrinogen III. Hydroxymethylbilane <=> Uroporphyrinogen III + H2O (R03165, EC 4.2.1.75). Catalysed by uroporphyrinogen-III synthase: uros (120462596).
5) Uroporphyrinogen III <=> Coproporphyrinogen III. Uroporphyrinogen III <=> Coproporphyrinogen III + 4 CO2 (R03197, EC 4.1.1.37). Catalysed by uroporphyrinogen decarboxylase: urod (120482174).
6) Coproporphyrinogen III <=> Protoporphyrinogen IX. Coproporphyrinogen III + Oxygen <=> Protoporphyrinogen IX + 2 CO2 + 2 H2O (R03220, EC 1.3.3.3). Catalysed by coproporphyrinogen III oxidase: cpox (120482464).
7) Protoporphyrinogen IX <=> Protoporphyrin. Protoporphyrinogen IX + 3 Oxygen <=> Protoporphyrin + 3 Hydrogen peroxide (R03222, EC 1.3.3.4). Catalysed by protoporphyrinogen/coproporphyrinogen III oxidase: ppox (120462197).
8) Protoporphyrin <=> Heme. Protoporphyrin + Fe2+ <=> Heme + 2 H+ (R00310, EC 4.98.1.1). Catalysed by protoporphyrin/coproporphyrin ferrochelatase: fech (120464420).

C10-C20 isoprenoid biosynthesis, non-plant eukaryotes (module M00367, complete in this genome)
1) Dimethylallyl diphosphate + Isopentenyl diphosphate <=> Geranyl diphosphate. Dimethylallyl diphosphate + Isopentenyl diphosphate <=> Diphosphate + Geranyl diphosphate (R01658, EC 2.5.1.1). Catalysed by farnesyl diphosphate synthase: fdps (120470376); geranylgeranyl diphosphate synthase, type III: ggps1 (120461103).
2) Geranyl diphosphate + Isopentenyl diphosphate <=> trans,trans-Farnesyl diphosphate. Geranyl diphosphate + Isopentenyl diphosphate <=> Diphosphate + trans,trans-Farnesyl diphosphate (R02003, EC 2.5.1.10). Catalysed by farnesyl diphosphate synthase: fdps; geranylgeranyl diphosphate synthase, type III: ggps1.
3) trans,trans-Farnesyl diphosphate + Isopentenyl diphosphate <=> Geranylgeranyl diphosphate. trans,trans-Farnesyl diphosphate + Isopentenyl diphosphate <=> Diphosphate + Geranylgeranyl diphosphate (R02061, EC 2.5.1.29). Catalysed by geranylgeranyl diphosphate synthase, type III: ggps1.

Ergocalciferol biosynthesis, FPP => ergosterol/ergocalciferol (module M00102, partly present)
1) trans,trans-Farnesyl diphosphate <=> Presqualene diphosphate. 2 trans,trans-Farnesyl diphosphate <=> Diphosphate + Presqualene diphosphate (R00702, EC 2.5.1.21). Catalysed by farnesyl-diphosphate farnesyltransferase: fdft1 (120492021).
2) Presqualene diphosphate <=> Squalene. Presqualene diphosphate + NADPH + H+ <=> Diphosphate + Squalene + NADP+ (R02872, EC 2.5.1.21). Catalysed by farnesyl-diphosphate farnesyltransferase: fdft1.
3) Squalene <=> (S)-2,3-Epoxysqualene. Squalene + Oxygen + [Reduced NADPH---hemoprotein reductase] <=> (S)-2,3-Epoxysqualene + [Oxidized NADPH---hemoprotein reductase] + H2O (R02874, EC 1.14.14.17). Catalysed by squalene monooxygenase: sqlea (120462296).
4) (S)-2,3-Epoxysqualene <=> Lanosterol (R03199, EC 5.4.99.7). Catalysed by lanosterol synthase: lss (120461497).
5) Lanosterol <=> 4,4-Dimethyl-5alpha-cholesta-8,14,24-trien-3beta-ol. Reaction R05640. No gene is listed for this step.
6) 4,4-Dimethyl-5alpha-cholesta-8,14,24-trien-3beta-ol <=> 14-Demethyllanosterol. 14-Demethyllanosterol + NADP+ <=> 4,4-Dimethyl-5alpha-cholesta-8,14,24-trien-3beta-ol + NADPH + H+ (R05639, EC 1.3.1.70). Catalysed by Delta14-sterol reductase: tm7sf2 (120476457); Delta14-sterol reductase (lamin-B receptor): lbr (120493906).
7) 14-Demethyllanosterol <=> 4alpha-Methylzymosterol-4-carboxylate. 14-Demethyllanosterol + 6 Ferrocytochrome b5 + 3 Oxygen + 6 H+ <=> 4alpha-Methylzymosterol-4-carboxylate + 6 Ferricytochrome b5 + 4 H2O (R07509, EC 1.14.18.9). Catalysed by methylsterol monooxygenase: msmo1 (120493811).
8) 4alpha-Methylzymosterol-4-carboxylate <=> 3-Keto-4-methylzymosterol. 4alpha-Methylzymosterol-4-carboxylate + NADP+ <=> 3-Keto-4-methylzymosterol + NADPH + H+ + CO2 (R07494, EC 1.1.1.170). Catalysed by sterol-4alpha-carboxylate 3-dehydrogenase (decarboxylating): nsdhl (120464422).
9) 3-Keto-4-methylzymosterol <=> 4alpha-Methylzymosterol. 3-Keto-4-methylzymosterol + NADPH + H+ <=> 4alpha-Methylzymosterol + NADP+ (R07495, EC 1.1.1.270). Catalysed by 17beta-estradiol 17-dehydrogenase / 3beta-hydroxysteroid 3-dehydrogenase: hsd17b7 (120460132).
10) 4alpha-Methylzymosterol <=> 4alpha-Carboxy-5alpha-cholesta-8,24-dien-3beta-ol. 4alpha-Methylzymosterol + 6 Ferrocytochrome b5 + 3 Oxygen + 6 H+ <=> 4alpha-Carboxy-5alpha-cholesta-8,24-dien-3beta-ol + 6 Ferricytochrome b5 + 4 H2O (R12403, EC 1.14.18.9). Catalysed by methylsterol monooxygenase: msmo1.
11) 4alpha-Carboxy-5alpha-cholesta-8,24-dien-3beta-ol <=> Zymosterone. 4alpha-Carboxy-5alpha-cholesta-8,24-dien-3beta-ol + NADP+ <=> Zymosterone + NADPH + H+ + CO2 (R12404, EC 1.1.1.170). Catalysed by sterol-4alpha-carboxylate 3-dehydrogenase (decarboxylating): nsdhl.
12) Zymosterone <=> Zymosterol. Zymosterone + NADPH + H+ <=> Zymosterol + NADP+ (R12405, EC 1.1.1.270). Catalysed by 17beta-estradiol 17-dehydrogenase / 3beta-hydroxysteroid 3-dehydrogenase: hsd17b7.
13) Zymosterol <=> Fecosterol. Reaction R04427. No gene is listed for this step.
14) Fecosterol => Episterol. Reaction R07497. No gene is listed for this step.
15) Episterol <=> 5-Dehydroepisterol. Episterol + 2 Ferrocytochrome b5 + Oxygen + 2 H+ <=> 5-Dehydroepisterol + 2 Ferricytochrome b5 + 2 H2O (R07491, EC 1.14.19.20). Catalysed by Delta7-sterol 5-desaturase: sc5d (120490106).
16) 5-Dehydroepisterol <=> Ergosta-5,7,22,24(28)-tetraen-3beta-ol. Reaction R07506. No gene is listed for this step.
17) Ergosta-5,7,22,24(28)-tetraen-3beta-ol <=> Ergosterol. Reaction R05641. No gene is listed for this step.
18) Ergosterol => Vitamin D2. Ergosterol + hn <=> Vitamin D2 (R03677). Non-enzymatic.

Photorespiration (module M00532, partly present)
1) D-Ribulose 1,5-bisphosphate <=> 2-Phosphoglycolate + 3-Phospho-D-glycerate. Reaction R03140. No gene is listed for this step.
2) 2-Phosphoglycolate <=> Glycolate. 2-Phosphoglycolate + H2O <=> Glycolate + Orthophosphate (R01334, EC 3.1.3.18). Catalysed by phosphoglycolate phosphatase: pgp (120487963).
3) Glycolate + Oxygen <=> Glyoxylate + Hydrogen peroxide (R00475, EC 1.1.3.15). Catalysed by (S)-2-hydroxy-acid oxidase: hao1 (120464128), hao2 (120466877).
4) Hydrogen peroxide <=> Oxygen. 2 Hydrogen peroxide <=> Oxygen + 2 H2O (R00009, EC 1.11.1.6). Catalysed by catalase: cat (120477821).
5) From the product of step 3: Glyoxylate + L-Glutamate <=> 2-Oxoglutarate + Glycine. Glycine + 2-Oxoglutarate <=> Glyoxylate + L-Glutamate (R00372, EC 2.6.1.44). Catalysed by alanine-glyoxylate transaminase / (R)-3-amino-2-methylpropionate-pyruvate transaminase: agxt2 (120490753); alanine-glyoxylate transaminase / serine-glyoxylate transaminase / serine-pyruvate transaminase: agxtb (120482780), agxta (120493114).
- Alternative to step 5: Glyoxylate => Glycine. L-Alanine + Glyoxylate <=> Pyruvate + Glycine (R00369, EC 2.6.1.44). Catalysed by alanine-glyoxylate transaminase / (R)-3-amino-2-methylpropionate-pyruvate transaminase: agxt2; alanine-glyoxylate transaminase / serine-glyoxylate transaminase / serine-pyruvate transaminase: agxtb, agxta.
6) Glycine <=> L-Serine. 5,10-Methylenetetrahydrofolate + Glycine + H2O <=> Tetrahydrofolate + L-Serine (R00945, EC 2.1.2.1). Catalysed by glycine hydroxymethyltransferase: shmt2 (120464728), 120490231, 120490232.
7) L-Serine + Glyoxylate <=> Hydroxypyruvate + Glycine (R00588, EC 2.6.1.45). Catalysed by alanine-glyoxylate transaminase / serine-glyoxylate transaminase / serine-pyruvate transaminase: agxtb, agxta.
8) Hydroxypyruvate <=> D-Glycerate. D-Glycerate + NAD+ <=> Hydroxypyruvate + NADH + H+ (R01388, EC 1.1.1.81). Catalysed by glyoxylate/hydroxypyruvate reductase: grhpra (120460688), grhprb (120493665). Alternatively: D-Glycerate + NADP+ <=> Hydroxypyruvate + NADPH + H+ (R01392, EC 1.1.1.79, 1.1.1.81). Catalysed by glyoxylate/hydroxypyruvate reductase: grhpra, grhprb.
9) D-Glycerate <=> 3-Phospho-D-glycerate. Reaction R01514. No gene is listed for this step.
10) From the product of step 7: Glycine <=> Ammonia. Glycine + Tetrahydrofolate + NAD+ <=> 5,10-Methylenetetrahydrofolate + Ammonia + CO2 + NADH + H+ (R01221, EC 1.4.1.27). Catalysed by glycine cleavage system P protein (glycine dehydrogenase): gldc (120472044); dihydrolipoyl dehydrogenase: dld (120460372); glycine cleavage system T protein (aminomethyltransferase): amt (120483730); glycine cleavage system H protein: gcsha (120464779), gcshb (120492763).

Ornithine-ammonia cycle (module M00978, partly present)
1) Ammonia <=> L-Glutamine. ATP + L-Glutamate + Ammonia <=> ADP + Orthophosphate + L-Glutamine (R00253, EC 6.3.1.2). Catalysed by glutamine synthetase: glula (120482700), 120490823, glulb (120493149).
2) L-Glutamine <=> Carbamoyl phosphate. 2 ATP + L-Glutamine + HCO3- + H2O <=> 2 ADP + Orthophosphate + L-Glutamate + Carbamoyl phosphate (R00575, EC 6.3.5.5). Catalysed by carbamoyl-phosphate synthase / aspartate carbamoyltransferase / dihydroorotase: cad (120493808).
3) Carbamoyl phosphate <=> L-Citrulline. Carbamoyl phosphate + L-Ornithine <=> Orthophosphate + L-Citrulline (R01398, EC 2.1.3.3). Catalysed by ornithine carbamoyltransferase: otc (120467127).
4) L-Citrulline <=> N-(L-Arginino)succinate. ATP + L-Citrulline + L-Aspartate <=> AMP + Diphosphate + N-(L-Arginino)succinate (R01954, EC 6.3.4.5). Catalysed by argininosuccinate synthase: ass1 (120471702).
5) N-(L-Arginino)succinate <=> L-Arginine. N-(L-Arginino)succinate <=> Fumarate + L-Arginine (R01086, EC 4.3.2.1). Catalysed by argininosuccinate lyase: asl (120494506).
6) L-Arginine <=> CO2 + Ammonia. Reaction R13308. No gene is listed for this step.

Glyoxylate cycle (module M00012, partly present)
1) Acetyl-CoA + Oxaloacetate <=> Citrate. Citrate + CoA <=> Acetyl-CoA + H2O + Oxaloacetate (R00351, EC 2.3.3.1). Catalysed by citrate synthase: cs (120463290).
2) Citrate <=> cis-Aconitate. Citrate <=> cis-Aconitate + H2O (R01325, EC 4.2.1.3). Catalysed by aconitate hydratase: aco1 (120477386), aco2 (120488756).
3) cis-Aconitate <=> Isocitrate. Isocitrate <=> cis-Aconitate + H2O (R01900, EC 4.2.1.3). Catalysed by aconitate hydratase: aco1, aco2.
4) Isocitrate <=> Glyoxylate. Reaction R00479. No gene is listed for this step.
5) Acetyl-CoA + Glyoxylate => (S)-Malate. Reaction R00472 or R00473 then R10612. No gene is listed for this step.
6) (S)-Malate <=> Oxaloacetate. (S)-Malate + NAD+ <=> Oxaloacetate + NADH + H+ (R00342, EC 1.1.1.37). Catalysed by malate dehydrogenase: mdh1ab (120464434), mdh1aa (120489787); malate dehydrogenase: mdh2 (120482849).

Further reactions
- 4alpha-Methyl-5alpha-ergosta-8,14,24(28)-trien-3beta-ol <=> 4alpha-Methylfecosterol. 4alpha-Methyl-5alpha-ergosta-8,14,24(28)-trien-3beta-ol + NADPH + H+ <=> 4alpha-Methylfecosterol + NADP+ (R07483, EC 1.3.1.70). Catalysed by Delta14-sterol reductase: tm7sf2.
- 4alpha-Methylfecosterol <=> 24-Methylenelophenol (R07484, EC 5.3.3.5). Catalysed by cholestenol Delta-isomerase: ebp (120462932).
- Delta7-Avenasterol <=> 5-Dehydroavenasterol. Delta7-Avenasterol + 2 Ferrocytochrome b5 + Oxygen + 2 H+ <=> 5-Dehydroavenasterol + 2 Ferricytochrome b5 + 2 H2O (R07486, EC 1.14.19.20). Catalysed by Delta7-sterol 5-desaturase: sc5d.
- 5-Dehydroavenasterol <=> Isofucosterol (R07487, EC 1.3.1.21). Catalysed by 7-dehydrocholesterol reductase: dhcr7 (120492710).
- Isofucosterol <=> beta-Sitosterol. Isofucosterol + NADPH + H+ <=> beta-Sitosterol + NADP+ (R07488, EC 1.3.1.-). Catalysed by Delta24-sterol reductase: dhcr24 (120494159).
- 5-Dehydroepisterol <=> 24-Methylenecholesterol (R07492, EC 1.3.1.21). Catalysed by 7-dehydrocholesterol reductase: dhcr7.
- 24-Methylenecholesterol <=> Campesterol. 24-Methylenecholesterol + NADPH + H+ <=> Campesterol + NADP+ (R07493, EC 1.3.1.-). Catalysed by Delta24-sterol reductase: dhcr24.
- OPC8-CoA <=> trans-2-Enoyl-OPC8-CoA. OPC8-CoA + FAD <=> trans-2-Enoyl-OPC8-CoA + FADH2 (R07888, EC 1.3.3.6). Catalysed by acyl-CoA oxidase: acox1 (120471765), acox3 (120477662).
- 3-Oxo-OPC8-CoA <=> OPC6-CoA. OPC6-CoA + Acetyl-CoA <=> CoA + 3-Oxo-OPC8-CoA (R07891, EC 2.3.1.16). Catalysed by acetyl-CoA acyltransferase 1: acaa1.
- OPC6-CoA <=> trans-2-Enoyl-OPC6-CoA. OPC6-CoA + FAD <=> trans-2-Enoyl-OPC6-CoA + FADH2 (R07892, EC 1.3.3.6). Catalysed by acyl-CoA oxidase: acox1, acox3.
- 3-Oxo-OPC6-CoA <=> OPC4-CoA. OPC4-CoA + Acetyl-CoA <=> CoA + 3-Oxo-OPC6-CoA (R07895, EC 2.3.1.16). Catalysed by acetyl-CoA acyltransferase 1: acaa1.
- OPC4-CoA <=> trans-2-Enoyl-OPC4-CoA. OPC4-CoA + FAD <=> trans-2-Enoyl-OPC4-CoA + FADH2 (R07896, EC 1.3.3.6). Catalysed by acyl-CoA oxidase: acox1, acox3.
- 3-Oxo-OPC4-CoA <=> (+)-7-Isojasmonic acid CoA. (+)-7-Isojasmonic acid CoA + Acetyl-CoA <=> CoA + 3-Oxo-OPC4-CoA (R07899, EC 2.3.1.16). Catalysed by acetyl-CoA acyltransferase 1: acaa1.
- 3-Methyl-2-oxobutanoic acid <=> L-Valine. L-Valine + 2-Oxoglutarate <=> 3-Methyl-2-oxobutanoic acid + L-Glutamate (R01214, EC 2.6.1.42). Catalysed by branched-chain amino acid aminotransferase: bcat1 (120477042), bcat2 (120489797).
- (S)-3-Methyl-2-oxopentanoic acid <=> L-Isoleucine. L-Isoleucine + 2-Oxoglutarate <=> (S)-3-Methyl-2-oxopentanoic acid + L-Glutamate (R02199, EC 2.6.1.42). Catalysed by branched-chain amino acid aminotransferase: bcat1, bcat2.
- L-Histidinol phosphate <=> L-Histidinol. L-Histidinol phosphate + H2O <=> L-Histidinol + Orthophosphate (R03013, EC 3.1.3.15). Catalysed by histidinol-phosphatase: afdnb (120480793).
- L-Glutamate <=> L-Glutamyl-tRNA(Glu). tRNA(Glu) + L-Glutamate + ATP <=> L-Glutamyl-tRNA(Glu) + Diphosphate + AMP (R05578, EC 6.1.1.17). Catalysed by glutamyl-tRNA synthetase: ears2 (120486183); bifunctional glutamyl/prolyl-tRNA synthetase: eprs1 (120476107).
- alpha-D-Sedoheptulopyranose 7-phosphate <=> 2-epi-5-epi-Valiolone. alpha-D-Sedoheptulopyranose 7-phosphate <=> 2-epi-5-epi-Valiolone + Orthophosphate (R10937, EC 4.2.3.152). Catalysed by 2-epi-5-epi-valiolone synthase: eevs (120491286).
- FMN <=> FAD. ATP + FMN <=> Diphosphate + FAD (R00161, EC 2.7.7.2). Catalysed by FAD synthetase: flad1 (120484570).
- 4-Hydroxybenzoate + all-trans-Polyprenyl diphosphate <=> 4-Hydroxy-3-polyprenylbenzoate. all-trans-Polyprenyl diphosphate + 4-Hydroxybenzoate <=> 4-Hydroxy-3-polyprenylbenzoate + Diphosphate (R05000, EC 2.5.1.39). Catalysed by 4-hydroxybenzoate polyprenyltransferase: coq2 (120472045).
- 2-Methoxy-6-all-trans-polyprenyl-1,4-benzoquinol <=> 5-Methoxy-2-methyl-3-(all-trans-polyprenyl)benzene-1,4-diol. S-Adenosyl-L-methionine + 2-Methoxy-6-all-trans-polyprenyl-1,4-benzoquinol <=> S-Adenosyl-L-homocysteine + 5-Methoxy-2-methyl-3-(all-trans-polyprenyl)benzene-1,4-diol (R09737, EC 2.1.1.201). Catalysed by 2-methoxy-6-polyprenyl-1,4-benzoquinol methylase: coq5 (120488918).
- 5-Methoxy-2-methyl-3-(all-trans-polyprenyl)benzene-1,4-diol <=> 3-Demethylubiquinol. 5-Methoxy-2-methyl-3-(all-trans-polyprenyl)benzene-1,4-diol + Reduced acceptor + Oxygen <=> 3-Demethylubiquinol + Acceptor + H2O (R12067, EC 1.14.99.60). Catalysed by 3-demethoxyubiquinol 3-hydroxylase: 120489352, coq7 (120491296).
- D-Fructose 6-phosphate <=> D-Mannose 6-phosphate. D-Mannose 6-phosphate <=> D-Fructose 6-phosphate (R00772, EC 5.3.1.8). Catalysed by mannose-6-phosphate isomerase: mpi (120472210).
- D-Mannose 6-phosphate <=> D-Mannose 1-phosphate (R01818, EC 5.4.2.8). Catalysed by phosphomannomutase: pmm2 (120463166), pmm1 (120490199).
- D-Mannose 1-phosphate <=> GDP-mannose. GTP + D-Mannose 1-phosphate <=> Diphosphate + GDP-mannose (R00885, EC 2.7.7.13). Catalysed by mannose-1-phosphate guanylyltransferase: gmppaa (120467036), gmppb (120468719), gmppab (120491331).
- L-Galactose <=> L-Galactono-1,4-lactone. L-Galactose + NAD+ <=> L-Galactono-1,4-lactone + NADH + H+ (R07675, EC 1.1.1.122). Catalysed by D-threo-aldose 1-dehydrogenase: hsd17b14 (120489462).
- L-Methionine <=> S-Adenosyl-L-methionine. Orthophosphate + Diphosphate + S-Adenosyl-L-methionine <=> ATP + L-Methionine + H2O (R00177, EC 2.5.1.6). Catalysed by S-adenosylmethionine synthetase: mat1a (120461998), mat2ab (120472215), mat2aa (120481701), mat2al (120482936), mat2b (120494589).
- L-Tryptophan <=> Tryptamine. L-Tryptophan <=> Tryptamine + CO2 (R00685, EC 4.1.1.105, 4.1.1.28). Catalysed by aromatic-L-amino-acid/L-tryptophan decarboxylase: ddc (120477505).
- Amylose <=> Starch (R02110, EC 2.4.1.18). Catalysed by 1,4-alpha-glucan branching enzyme: gbe1b (120478594), gbe1a (120482506).
- L-Aspartate <=> beta-Alanine. L-Aspartate <=> beta-Alanine + CO2 (R00489, EC 4.1.1.11, 4.1.1.15). Catalysed by glutamate decarboxylase: gad1a (120459767), gad1b (120461015), gad2 (120475777), gad3 (120482785); sulfinoalanine decarboxylase / aspartate 1-decarboxylase: csad (120462882).
- dTDP-glucose <=> dTDP-4-oxo-6-deoxy-D-glucose. dTDP-glucose <=> dTDP-4-oxo-6-deoxy-D-glucose + H2O (R06513, EC 4.2.1.46). Catalysed by dTDP-glucose 4,6-dehydratase: tgds (120464890).
- Phenylpyruvate <=> L-Phenylalanine. L-Phenylalanine + 2-Oxoglutarate <=> Phenylpyruvate + L-Glutamate (R00694, EC 2.6.1.1, 2.6.1.5). Catalysed by tyrosine aminotransferase: tat (120462039); aspartate aminotransferase, cytoplasmic: got1 (120468606), got1l1 (120486182); aspartate aminotransferase, mitochondrial: got2b (120477276), got2a (120487776).
- 24-Methylenecholesterol <=> 24-epi-Campesterol. 24-Methylenecholesterol + NADPH + H+ <=> 24-epi-Campesterol + NADP+ (R11096, EC 1.3.1.-). Catalysed by Delta24-sterol reductase: dhcr24.
- trans,trans-Farnesyl diphosphate <=> ditrans,polycis-Polyprenyl diphosphate. trans,trans-Farnesyl diphosphate + n Isopentenyl diphosphate <=> ditrans,polycis-Polyprenyl diphosphate + n Diphosphate (R05556, EC 2.5.1.87). Catalysed by ditrans,polycis-polyprenyl diphosphate synthase: dhdds (120491110); dehydrodolichyl diphosphate syntase complex subunit NUS1: nus1 (120494032).
- trans,trans-Farnesyl diphosphate <=> all-trans-Decaprenyl diphosphate. trans,trans-Farnesyl diphosphate + 7 Isopentenyl diphosphate <=> all-trans-Decaprenyl diphosphate + 7 Diphosphate (R09249, EC 2.5.1.91). Catalysed by decaprenyl-diphosphate synthase subunit 1: pdss1 (120475790); decaprenyl-diphosphate synthase subunit 2: pdss2 (120479800).
- trans,trans-Farnesyl diphosphate <=> S-Farnesyl protein. trans,trans-Farnesyl diphosphate + Protein-cysteine <=> S-Farnesyl protein + Diphosphate (R09844, EC 2.5.1.58). Catalysed by protein farnesyltransferase subunit beta: fntb (120494202); protein farnesyltransferase/geranylgeranyltransferase type-1 subunit alpha: fnta (120465398).
- S-Farnesyl protein <=> Protein C-terminal S-farnesyl-L-cysteine. S-Farnesyl protein + H2O <=> Protein C-terminal S-farnesyl-L-cysteine + Peptide (R09845, EC 3.4.24.84). Catalysed by STE24 endopeptidase: zmpste24 (120462969); intramembrane prenyl-peptidase: rce1a (120469936).
- Protein C-terminal S-farnesyl-L-cysteine <=> Protein C-terminal S-farnesyl-L-cysteine methyl ester. S-Adenosyl-L-methionine + Protein C-terminal S-farnesyl-L-cysteine <=> S-Adenosyl-L-homocysteine + Protein C-terminal S-farnesyl-L-cysteine methyl ester (R04496, EC 2.1.1.100). Catalysed by protein-S-isoprenylcysteine O-methyltransferase: icmt (120463500).
- Farnesylcysteine <=> 2-trans,6-trans-Farnesal. Farnesylcysteine + Oxygen + H2O <=> 2-trans,6-trans-Farnesal + L-Cysteine + Hydrogen peroxide (R09562, EC 1.8.3.5, 1.8.3.6). Catalysed by prenylcysteine oxidase / farnesylcysteine lyase: pcyox1 (120482582).
- Zymosterol <=> 5alpha-Cholest-8-en-3beta-ol. Zymosterol + NADPH + H+ <=> 5alpha-Cholest-8-en-3beta-ol + NADP+ (R07498, EC 1.3.1.72). Catalysed by Delta24-sterol reductase: dhcr24.
- Acyl-carrier protein + Malonyl-CoA <=> Malonyl-[acyl-carrier protein]. Malonyl-CoA + Acyl-carrier protein <=> CoA + Malonyl-[acyl-carrier protein] (R01626, EC 2.3.1.39). Catalysed by [acyl-carrier-protein] S-malonyltransferase: mcat (120476988).
- Acetyl-CoA + Oxaloacetate <=> Citrate. ATP + Citrate + CoA <=> ADP + Orthophosphate + Acetyl-CoA + Oxaloacetate (R00352, EC 2.3.3.8). Catalysed by ATP citrate (pro-S)-lyase: aclyb (120488705), aclya (120489691).
- Acetyl-CoA <=> Malonyl-CoA. ATP + Acetyl-CoA + HCO3- <=> ADP + Orthophosphate + Malonyl-CoA (R00742, EC 6.4.1.2). Catalysed by acetyl-CoA carboxylase / biotin carboxylase 2: acacb (120469545); acetyl-CoA carboxylase / biotin carboxylase 1: acaca (120472247).
- Acetaldehyde <=> Acetate. Acetaldehyde + NAD+ + H2O <=> Acetate + NADH + H+ (R00710, EC 1.2.1.3). Catalysed by aldehyde dehydrogenase (NAD+): aldh2.2 (120472096), aldh3a1 (120478684), aldh3a2a (120478685), aldh3a2b (120482441), aldh16a1 (120489575); aldehyde dehydrogenase family 9 member A1: aldh9a1b (120471402), 120482966, aldh9a1a.1 (120483018); aldehyde dehydrogenase family 7 member A1: aldh7a1 (120479733).
- Acetate <=> Acetyl-CoA. ATP + Acetate + CoA <=> AMP + Diphosphate + Acetyl-CoA (R00235, EC 6.2.1.1). Catalysed by acetyl-CoA synthetase: acss2l (120461040), acss2 (120463261), acss1 (120494166).
- Propanoyl-CoA + Acetyl-CoA <=> 2-Methylacetoacetyl-CoA. Propanoyl-CoA + Acetyl-CoA <=> CoA + 2-Methylacetoacetyl-CoA (R00927, EC 2.3.1.16). Catalysed by acetyl-CoA acyltransferase 2: acaa2; acetyl-CoA acyltransferase: hadhb; acetyl-CoA acyltransferase 1: acaa1.
- cis-beta-D-Glucosyl-2-hydroxycinnamate <=> cis-2-Hydroxycinnamate. cis-beta-D-Glucosyl-2-hydroxycinnamate + H2O <=> cis-2-Hydroxycinnamate + D-Glucose (R04998, EC 3.2.1.21). Catalysed by beta-glucosidase: gba3 (120477943).
- Acetaldehyde <=> Acetate. Acetaldehyde + NADP+ + H2O <=> Acetate + NADPH + H+ (R00711, EC 1.2.1.5). Catalysed by aldehyde dehydrogenase (NAD(P)+): aldh3b4 (120470326), aldh3b1 (120490331).
- Very-long-chain acyl-CoA + Malonyl-CoA <=> Very-long-chain 3-oxoacyl-CoA. Very-long-chain acyl-CoA + Malonyl-CoA <=> Very-long-chain 3-oxoacyl-CoA + CO2 + CoA (R10825, EC 2.3.1.199). Catalysed by elongation of very long chain fatty acids protein 6: elovl6 (120474332), elovl6l (120480051); elongation of very long chain fatty acids protein 2: elovl2 (120475815); elongation of very long chain fatty acids protein 5: elovl5 (120492356); elongation of very long chain fatty acids protein 1: elovl1b (120466880), elovl1a (120482707); elongation of very long chain fatty acids protein 4: elovl4a (120462689), elovl4b (120463277), elovl8b (120482279), 120482318, elovl8a (120482657); elongation of very long chain fatty acids protein 7: elovl7a (120481966), elovl7b (120482176), 120483080.
- Malonyl-CoA <=> Dodecanoyl-[acyl-carrier protein]. Malonyl-CoA + Acetyl-CoA <=> Dodecanoyl-[acyl-carrier protein] (R11671). Catalysed by [acyl-carrier-protein] S-malonyltransferase: mcat.
- 4-Hydroxybenzoate + all-trans-Nonaprenyl diphosphate <=> 3-Nonaprenyl-4-hydroxybenzoate. all-trans-Nonaprenyl diphosphate + 4-Hydroxybenzoate <=> Diphosphate + 3-Nonaprenyl-4-hydroxybenzoate (R07273, EC 2.5.1.39). Catalysed by 4-hydroxybenzoate polyprenyltransferase: coq2.
- (9Z,12Z,15Z)-Octadecatrienoic acid <=> Stearidonic acid. (9Z,12Z,15Z)-Octadecatrienoic acid + Reduced acceptor + Oxygen <=> Stearidonic acid + Acceptor + 2 H2O (R07861, EC 1.14.19.-). Catalysed by acyl-CoA 6-desaturase (Delta-6 desaturase): fads2 (120474050).
- L-Aspartate <=> Oxaloacetate. L-Aspartate + 2-Oxoglutarate <=> Oxaloacetate + L-Glutamate (R00355, EC 2.6.1.1). Catalysed by aspartate aminotransferase, cytoplasmic: got1, got1l1; aspartate aminotransferase, mitochondrial: got2b, got2a.
- Pyruvate <=> Phosphoenolpyruvate. ATP + Pyruvate <=> ADP + Phosphoenolpyruvate (R00200, EC 2.7.1.40). Catalysed by pyruvate kinase: pkmb (120469046), pkma (120487632), pklr (120491101).
- Pyruvate <=> Acetyl-CoA. Pyruvate + CoA + NAD+ <=> Acetyl-CoA + CO2 + NADH + H+ (R00209, EC 1.2.1.104). Catalysed by pyruvate dehydrogenase E1 component subunit alpha: pdha1a (120469293), pdha1b (120488342); pyruvate dehydrogenase E1 component subunit beta: pdhb (120492953); dihydrolipoyl dehydrogenase: dld; pyruvate dehydrogenase E2 component (dihydrolipoyllysine-residue acetyltransferase): 120494474, dlat (120494514).
